Pathway: Pantothenate and CoA biosynthesis - Campylobacter coli CVM N29710
KEGG pathway ccc00770
Organism: Campylobacter coli CVM N29710 (Prokaryotes > Bacteria > Campylobacterota > Campylobacter)
Projected from a reference pathway through KEGG orthologs, so not all of it need apply to this organism.
Class: Metabolism > Metabolism of cofactors and vitamins

Coenzyme A biosynthesis, pantothenate => CoA (module M00120, complete in this genome)
1. Pantothenate => D-4'-Phosphopantothenate. ATP + Pantothenate <=> ADP + D-4'-Phosphopantothenate (R03018, EC 2.7.1.33). Catalysed by type III pantothenate kinase: G157_06670.
2. D-4'-Phosphopantothenate => (R)-4'-Phosphopantothenoyl-L-cysteine. CTP + D-4'-Phosphopantothenate + L-Cysteine <=> CMP + Diphosphate + (R)-4'-Phosphopantothenoyl-L-cysteine (R04231, EC 6.3.2.5). Catalysed by phosphopantothenoylcysteine decarboxylase / phosphopantothenate---cysteine ligase: G157_04800.
3. (R)-4'-Phosphopantothenoyl-L-cysteine => Pantetheine 4'-phosphate. (R)-4'-Phosphopantothenoyl-L-cysteine <=> Pantetheine 4'-phosphate + CO2 (R03269, EC 4.1.1.36). Catalysed by phosphopantothenoylcysteine decarboxylase / phosphopantothenate---cysteine ligase: G157_04800.
4. Pantetheine 4'-phosphate <=> Dephospho-CoA. ATP + Pantetheine 4'-phosphate <=> Diphosphate + Dephospho-CoA (R03035, EC 2.7.7.3). Catalysed by pantetheine-phosphate adenylyltransferase: coaD (G157_05085).
5. Dephospho-CoA => CoA. ATP + Dephospho-CoA <=> ADP + CoA (R00130, EC 2.7.1.24). Catalysed by dephospho-CoA kinase: coaE (G157_01250).

Pantothenate biosynthesis, valine/L-aspartate => pantothenate (module M00119, partly present)
1. L-Valine <=> 3-Methyl-2-oxobutanoic acid. L-Valine + 2-Oxoglutarate <=> 3-Methyl-2-oxobutanoic acid + L-Glutamate (R01214, EC 2.6.1.42). Catalysed by branched-chain amino acid aminotransferase: G157_07400.
2. 3-Methyl-2-oxobutanoic acid => 2-Dehydropantoate. 5,10-Methylenetetrahydrofolate + 3-Methyl-2-oxobutanoic acid + H2O <=> Tetrahydrofolate + 2-Dehydropantoate (R01226, EC 2.1.2.11). Catalysed by 3-methyl-2-oxobutanoate hydroxymethyltransferase: panB (G157_07185).
3. 2-Dehydropantoate <=> (R)-Pantoate. Reaction R02472. No gene is listed for this step.
4. New starting compound: L-Aspartate => beta-Alanine. L-Aspartate <=> beta-Alanine + CO2 (R00489, EC 4.1.1.11). Catalysed by aspartate 1-decarboxylase: G157_07195.
5. (R)-Pantoate + beta-Alanine => Pantothenate. ATP + (R)-Pantoate + beta-Alanine <=> AMP + Diphosphate + Pantothenate (R02473, EC 6.3.2.1). Catalysed by pantoate--beta-alanine ligase: panC (G157_07190).

Further reactions
* CoA + Apo-[acyl-carrier protein] => Acyl-carrier protein + Adenosine 3',5'-bisphosphate. CoA + Apo-[acyl-carrier protein] <=> Adenosine 3',5'-bisphosphate + Acyl-carrier protein (R01625, EC 2.7.8.7). Catalysed by holo-[acyl-carrier protein] synthase: acpS (G157_01800).
* Pyruvate => (S)-2-Acetolactate. (S)-2-Acetolactate + CO2 <=> 2 Pyruvate (R00226, EC 2.2.1.6). Catalysed by acetolactate synthase I/II/III large subunit: G157_02420, G157_03230; acetolactate synthase I/III small subunit: ilvH (G157_02425).
* (S)-2-Acetolactate => (R)-2,3-Dihydroxy-3-methylbutanoate. (R)-2,3-Dihydroxy-3-methylbutanoate + NADP+ <=> (S)-2-Acetolactate + NADPH + H+ (R04439, EC 1.1.1.86). Catalysed by ketol-acid reductoisomerase: G157_05600.
* (R)-2,3-Dihydroxy-3-methylbutanoate => 3-Methyl-2-oxobutanoic acid. (R)-2,3-Dihydroxy-3-methylbutanoate <=> 3-Methyl-2-oxobutanoic acid + H2O (R04441, EC 4.2.1.9). Catalysed by dihydroxy-acid dehydratase: G157_00075.
* Pantetheine => Pantetheine 4'-phosphate. ATP + Pantetheine <=> ADP + Pantetheine 4'-phosphate (R02971, EC 2.7.1.33). Catalysed by type III pantothenate kinase: G157_06670.
* N-((R)-Pantothenoyl)-L-cysteine => (R)-4'-Phosphopantothenoyl-L-cysteine. ATP + N-((R)-Pantothenoyl)-L-cysteine <=> ADP + (R)-4'-Phosphopantothenoyl-L-cysteine (R04391, EC 2.7.1.33). Catalysed by type III pantothenate kinase: G157_06670.

Modules complete in this genome
* Valine/isoleucine biosynthesis, pyruvate => valine / 2-oxobutanoate => isoleucine (M00019)
* Coenzyme A biosynthesis, pantothenate => CoA (M00120)
